# Fatty acid degradation - Rhodopseudomonas palustris BisB5
KEGG pathway rpd00071
Organism: Rhodopseudomonas palustris BisB5 (Prokaryotes > Bacteria > Alphaproteobacteria > Rhodopseudomonas)
Genes are placed on KEGG's reference pathway by orthology. The organism may not use every step.
Class: Metabolism > Lipid metabolism

beta-Oxidation (module M00087, complete in this genome)
1. Palmitoyl-CoA => trans-Hexadec-2-enoyl-CoA. Palmitoyl-CoA + FAD <=> trans-Hexadec-2-enoyl-CoA + FADH2 (R01279, EC 1.3.8.7). Catalysed by acyl-CoA dehydrogenase: RPD_0270, RPD_0612, RPD_0616, RPD_0767, RPD_1095, RPD_1248, RPD_1866, RPD_2198, RPD_3210, RPD_3695, RPD_3810, RPD_4007.
2. trans-Hexadec-2-enoyl-CoA <=> (S)-3-Hydroxyhexadecanoyl-CoA. (S)-3-Hydroxyhexadecanoyl-CoA <=> trans-Hexadec-2-enoyl-CoA + H2O (R04738, EC 4.2.1.17). Catalysed by enoyl-CoA hydratase: RPD_1908; 3-hydroxyacyl-CoA dehydrogenase / enoyl-CoA hydratase / 3-hydroxybutyryl-CoA epimerase: RPD_0807.
3. (S)-3-Hydroxyhexadecanoyl-CoA <=> 3-Oxopalmitoyl-CoA. (S)-3-Hydroxyhexadecanoyl-CoA + NAD+ <=> 3-Oxopalmitoyl-CoA + NADH + H+ (R04737, EC 1.1.1.35). Catalysed by 3-hydroxyacyl-CoA dehydrogenase / enoyl-CoA hydratase / 3-hydroxybutyryl-CoA epimerase: RPD_0807; 3-hydroxyacyl-CoA dehydrogenase: RPD_3553.
4. 3-Oxopalmitoyl-CoA <=> Tetradecanoyl-CoA + Acetyl-CoA. Tetradecanoyl-CoA + Acetyl-CoA <=> CoA + 3-Oxopalmitoyl-CoA (R03991, EC 2.3.1.16). Catalysed by acetyl-CoA acyltransferase: RPD_3551, RPD_3611.
5. Tetradecanoyl-CoA => trans-Tetradec-2-enoyl-CoA. Tetradecanoyl-CoA + FAD <=> trans-Tetradec-2-enoyl-CoA + FADH2 (R03990, EC 1.3.8.7). Catalysed by acyl-CoA dehydrogenase: RPD_0270, RPD_0612, RPD_0616, RPD_0767, RPD_1095, RPD_1248, RPD_1866, RPD_2198, RPD_3210, RPD_3695, RPD_3810, RPD_4007.
6. trans-Tetradec-2-enoyl-CoA <=> (S)-3-Hydroxytetradecanoyl-CoA. (S)-3-Hydroxytetradecanoyl-CoA <=> trans-Tetradec-2-enoyl-CoA + H2O (R04740, EC 4.2.1.17). Catalysed by enoyl-CoA hydratase: RPD_1908; 3-hydroxyacyl-CoA dehydrogenase / enoyl-CoA hydratase / 3-hydroxybutyryl-CoA epimerase: RPD_0807.
7. (S)-3-Hydroxytetradecanoyl-CoA <=> 3-Oxotetradecanoyl-CoA. (S)-3-Hydroxytetradecanoyl-CoA + NAD+ <=> 3-Oxotetradecanoyl-CoA + NADH (R04739, EC 1.1.1.35). Catalysed by 3-hydroxyacyl-CoA dehydrogenase / enoyl-CoA hydratase / 3-hydroxybutyryl-CoA epimerase: RPD_0807; 3-hydroxyacyl-CoA dehydrogenase: RPD_3553.
8. 3-Oxotetradecanoyl-CoA <=> Lauroyl-CoA + Acetyl-CoA. Lauroyl-CoA + Acetyl-CoA <=> CoA + 3-Oxotetradecanoyl-CoA (R03858, EC 2.3.1.16). Catalysed by acetyl-CoA acyltransferase: RPD_3551, RPD_3611.
9. Lauroyl-CoA => 2-trans-Dodecenoyl-CoA. Lauroyl-CoA + FAD <=> 2-trans-Dodecenoyl-CoA + FADH2 (R03857, EC 1.3.8.7). Catalysed by acyl-CoA dehydrogenase: RPD_0270, RPD_0612, RPD_0616, RPD_0767, RPD_1095, RPD_1248, RPD_1866, RPD_2198, RPD_3210, RPD_3695, RPD_3810, RPD_4007.
10. 2-trans-Dodecenoyl-CoA <=> (S)-3-Hydroxydodecanoyl-CoA. (S)-3-Hydroxydodecanoyl-CoA <=> 2-trans-Dodecenoyl-CoA + H2O (R04170, EC 4.2.1.17). Catalysed by enoyl-CoA hydratase: RPD_1908; 3-hydroxyacyl-CoA dehydrogenase / enoyl-CoA hydratase / 3-hydroxybutyryl-CoA epimerase: RPD_0807.
11. (S)-3-Hydroxydodecanoyl-CoA <=> 3-Oxododecanoyl-CoA. (S)-3-Hydroxydodecanoyl-CoA + NAD+ <=> 3-Oxododecanoyl-CoA + NADH + H+ (R04741, EC 1.1.1.35). Catalysed by 3-hydroxyacyl-CoA dehydrogenase / enoyl-CoA hydratase / 3-hydroxybutyryl-CoA epimerase: RPD_0807; 3-hydroxyacyl-CoA dehydrogenase: RPD_3553.
12. 3-Oxododecanoyl-CoA <=> Decanoyl-CoA + Acetyl-CoA. Decanoyl-CoA + Acetyl-CoA <=> CoA + 3-Oxododecanoyl-CoA (R04742, EC 2.3.1.16). Catalysed by acetyl-CoA acyltransferase: RPD_3551, RPD_3611.
13. Decanoyl-CoA => trans-Dec-2-enoyl-CoA. Decanoyl-CoA + FAD <=> trans-Dec-2-enoyl-CoA + FADH2 (R04754, EC 1.3.8.7). Catalysed by acyl-CoA dehydrogenase: RPD_0270, RPD_0612, RPD_0616, RPD_0767, RPD_1095, RPD_1248, RPD_1866, RPD_2198, RPD_3210, RPD_3695, RPD_3810, RPD_4007.
14. trans-Dec-2-enoyl-CoA <=> (S)-Hydroxydecanoyl-CoA. (S)-Hydroxydecanoyl-CoA <=> trans-Dec-2-enoyl-CoA + H2O (R04744, EC 4.2.1.17). Catalysed by enoyl-CoA hydratase: RPD_1908; 3-hydroxyacyl-CoA dehydrogenase / enoyl-CoA hydratase / 3-hydroxybutyryl-CoA epimerase: RPD_0807.
15. (S)-Hydroxydecanoyl-CoA <=> 3-Oxodecanoyl-CoA. (S)-Hydroxydecanoyl-CoA + NAD+ <=> 3-Oxodecanoyl-CoA + NADH + H+ (R04743, EC 1.1.1.35). Catalysed by 3-hydroxyacyl-CoA dehydrogenase: RPD_3553.
16. 3-Oxodecanoyl-CoA <=> Octanoyl-CoA + Acetyl-CoA. Octanoyl-CoA + Acetyl-CoA <=> CoA + 3-Oxodecanoyl-CoA (R03778, EC 2.3.1.16). Catalysed by acetyl-CoA acyltransferase: RPD_3551, RPD_3611.
17. Octanoyl-CoA => trans-Oct-2-enoyl-CoA. Octanoyl-CoA + FAD <=> trans-Oct-2-enoyl-CoA + FADH2 (R03777, EC 1.3.8.7). Catalysed by acyl-CoA dehydrogenase: RPD_0270, RPD_0612, RPD_0616, RPD_0767, RPD_1095, RPD_1248, RPD_1866, RPD_2198, RPD_3210, RPD_3695, RPD_3810, RPD_4007.
18. trans-Oct-2-enoyl-CoA <=> (S)-3-Hydroxyoctanoyl-CoA. (S)-3-Hydroxyoctanoyl-CoA <=> trans-Oct-2-enoyl-CoA + H2O (R04746, EC 4.2.1.17). Catalysed by enoyl-CoA hydratase: RPD_1908; 3-hydroxyacyl-CoA dehydrogenase / enoyl-CoA hydratase / 3-hydroxybutyryl-CoA epimerase: RPD_0807.
19. (S)-3-Hydroxyoctanoyl-CoA <=> 3-Oxooctanoyl-CoA. (S)-3-Hydroxyoctanoyl-CoA + NAD+ <=> 3-Oxooctanoyl-CoA + NADH + H+ (R04745, EC 1.1.1.35). Catalysed by 3-hydroxyacyl-CoA dehydrogenase / enoyl-CoA hydratase / 3-hydroxybutyryl-CoA epimerase: RPD_0807; 3-hydroxyacyl-CoA dehydrogenase: RPD_3553.
20. 3-Oxooctanoyl-CoA <=> Hexanoyl-CoA + Acetyl-CoA. Hexanoyl-CoA + Acetyl-CoA <=> CoA + 3-Oxooctanoyl-CoA (R04747, EC 2.3.1.16). Catalysed by acetyl-CoA acyltransferase: RPD_3551, RPD_3611.
21. Hexanoyl-CoA => trans-Hex-2-enoyl-CoA. Hexanoyl-CoA + FAD <=> trans-Hex-2-enoyl-CoA + FADH2 (R04751, EC 1.3.8.1, 1.3.8.7). Catalysed by butyryl-CoA dehydrogenase: RPD_3106; acyl-CoA dehydrogenase: RPD_0270, RPD_0612, RPD_0616, RPD_0767, RPD_1095, RPD_1248, RPD_1866, RPD_2198, RPD_3210, RPD_3695, RPD_3810, RPD_4007.
22. trans-Hex-2-enoyl-CoA <=> (S)-Hydroxyhexanoyl-CoA. (S)-Hydroxyhexanoyl-CoA <=> trans-Hex-2-enoyl-CoA + H2O (R04749, EC 4.2.1.17). Catalysed by enoyl-CoA hydratase: RPD_1908; 3-hydroxyacyl-CoA dehydrogenase / enoyl-CoA hydratase / 3-hydroxybutyryl-CoA epimerase: RPD_0807.
23. (S)-Hydroxyhexanoyl-CoA <=> 3-Oxohexanoyl-CoA. (S)-Hydroxyhexanoyl-CoA + NAD+ <=> 3-Oxohexanoyl-CoA + NADH + H+ (R04748, EC 1.1.1.35). Catalysed by 3-hydroxyacyl-CoA dehydrogenase / enoyl-CoA hydratase / 3-hydroxybutyryl-CoA epimerase: RPD_0807; 3-hydroxyacyl-CoA dehydrogenase: RPD_3553.
24. 3-Oxohexanoyl-CoA <=> Butanoyl-CoA + Acetyl-CoA. Acetyl-CoA + Butanoyl-CoA <=> CoA + 3-Oxohexanoyl-CoA (R01177, EC 2.3.1.16, 2.3.1.9). Catalysed by acetyl-CoA C-acetyltransferase: RPD_0306, RPD_0805, RPD_1858, RPD_3105, RPD_3115, RPD_3306, RPD_3318, RPD_3551, RPD_3611, RPD_3991.
25. Butanoyl-CoA => Crotonoyl-CoA. Butanoyl-CoA + FAD <=> FADH2 + Crotonoyl-CoA (R01175, EC 1.3.8.1, 1.3.8.7). Catalysed by butyryl-CoA dehydrogenase: RPD_3106; acyl-CoA dehydrogenase: RPD_0270, RPD_0612, RPD_0616, RPD_0767, RPD_1095, RPD_1248, RPD_1866, RPD_2198, RPD_3210, RPD_3695, RPD_3810, RPD_4007.
26. Crotonoyl-CoA <=> (S)-3-Hydroxybutanoyl-CoA. (S)-3-Hydroxybutanoyl-CoA <=> Crotonoyl-CoA + H2O (R03026, EC 4.2.1.17). Catalysed by enoyl-CoA hydratase: RPD_1908; 3-hydroxyacyl-CoA dehydrogenase / enoyl-CoA hydratase / 3-hydroxybutyryl-CoA epimerase: RPD_0807.
27. (S)-3-Hydroxybutanoyl-CoA <=> Acetoacetyl-CoA. (S)-3-Hydroxybutanoyl-CoA + NAD+ <=> Acetoacetyl-CoA + NADH + H+ (R01975, EC 1.1.1.35). Catalysed by 3-hydroxyacyl-CoA dehydrogenase / enoyl-CoA hydratase / 3-hydroxybutyryl-CoA epimerase: RPD_0807; 3-hydroxyacyl-CoA dehydrogenase: RPD_3553.
28. Acetoacetyl-CoA <=> Acetyl-CoA. 2 Acetyl-CoA <=> CoA + Acetoacetyl-CoA (R00238, EC 2.3.1.16, 2.3.1.9). Catalysed by acetyl-CoA C-acetyltransferase: RPD_0306, RPD_0805, RPD_1858, RPD_3105, RPD_3115, RPD_3306, RPD_3318, RPD_3551, RPD_3611, RPD_3991.

Further reactions
  Hexadecanoic acid <=> Palmitoyl-CoA. ATP + Hexadecanoic acid + CoA <=> AMP + Palmitoyl-CoA + Diphosphate (R01280, EC 6.2.1.3). Catalysed by long-chain-fatty-acid---CoA ligase: RPD_1255, RPD_1323, RPD_1569, RPD_1871, RPD_2203, RPD_3552, RPD_4410.
  (S)-3-Hydroxybutanoyl-CoA <=> (R)-3-Hydroxybutanoyl-CoA (R03276, EC 5.1.2.3). Catalysed by 3-hydroxyacyl-CoA dehydrogenase / enoyl-CoA hydratase / 3-hydroxybutyryl-CoA epimerase: RPD_0807.
  Glutaryl-CoA => Crotonoyl-CoA. Glutaryl-CoA + FAD <=> FADH2 + Crotonoyl-CoA + CO2 (R02487, EC 1.3.8.6). Catalysed by glutaryl-CoA dehydrogenase: RPD_1264.
  Primary alcohol <=> Aldehyde. Primary alcohol + NAD+ <=> Aldehyde + NADH + H+ (R00623, EC 1.1.1.1). Catalysed by S-(hydroxymethyl)glutathione dehydrogenase / alcohol dehydrogenase: RPD_2034; alcohol dehydrogenase, propanol-preferring: RPD_2972, RPD_3495.
  Aldehyde <=> Fatty acid. Aldehyde + NAD+ + H2O <=> Fatty acid + NADH + H+ (R00631, EC 1.2.1.3). Catalysed by aldehyde dehydrogenase (NAD+): RPD_2215.
  Fatty acid => alpha-Hydroxy fatty acid. [Reduced NADPH---hemoprotein reductase] + Fatty acid + Oxygen <=> alpha-Hydroxy fatty acid + [Oxidized NADPH---hemoprotein reductase] + H2O (R04121, EC 1.14.14.1). Catalysed by cytochrome P450 / NADPH-cytochrome P450 reductase: RPD_1820.
  Oxidized rubredoxin => Reduced rubredoxin. 2 Reduced rubredoxin + NAD+ + H+ <=> 2 Oxidized rubredoxin + NADH (R02000, EC 1.18.1.3). Catalysed by 3-phenylpropionate/trans-cinnamate dioxygenase ferredoxin reductase component: RPD_1802.

Modules complete in this genome
  beta-Oxidation, acyl-CoA synthesis (M00086)
  beta-Oxidation (M00087)
